Metabolite Repair in an organism or community that the file does not name
Subsystem of LF_bin_28_pep (JianfengLiu1/Biohydrogen_GEMs_iMeta), a genome-scale metabolic model of an organism or community that the file does not name. It holds 6 reactions and 1 gene.
The model file names no subsystems; reactions are grouped by the subsystem or pathway that their identifiers have in BiGG, VMH, KEGG or MetaCyc, so a group may be only a fragment of its pathway.

reaction | equation | compartment | EC | gene rule | PMID
NADH hydratase | H2O + Nicotinamide adenine dinucleotide - reduced -> (R)-NADHX | cytosol | - | none (spontaneous) | -
NADHX epimerase | Adenosine 5'-(3-{5-[(2S)-5-carbamoyl-2-hydroxy-3,4-dihydropyridin-1-yl]-5-deoxy-?-D-ribofuranosyl} dihydrogen diphosphate) <-> (R)-NADHX | cytosol | - | LF_bin_28_GM000894 | -
NADHX dehydratase | ADP + Adenosine 5'-(3-{5-[(2S)-5-carbamoyl-2-hydroxy-3,4-dihydropyridin-1-yl]-5-deoxy-?-D-ribofuranosyl} dihydrogen diphosphate) -> AMP + H+ + Nicotinamide adenine dinucleotide - reduced + Phosphate | cytosol | - | LF_bin_28_GM000894 | -
NADPH hydratase | H2O + Nicotinamide adenine dinucleotide phosphate - reduced -> (R)-NADPHX | cytosol | - | none (spontaneous) | -
NADPHX epimerase | (R)-NADPHX <-> (S)-NADPHX | cytosol | - | LF_bin_28_GM000894 | -
NADPHX dehydratase | ADP + (S)-NADPHX -> AMP + H+ + Nicotinamide adenine dinucleotide phosphate - reduced + Phosphate | cytosol | - | LF_bin_28_GM000894 | -